Pathway: Nucleotide metabolism - Streptococcus canis
KEGG pathway scai01232
Organism: Streptococcus canis (Prokaryotes > Bacteria > Bacilli > Streptococcus)
Genes are placed on KEGG's reference pathway by orthology. The organism may not use every step.
Class: Pathway map

Deoxyribonucleotide biosynthesis, ADP/GDP/CDP/UDP => dATP/dGTP/dCTP/dUTP (module M00053, complete in this genome)
(1) ADP => dADP. dADP + Thioredoxin disulfide + H2O <=> Thioredoxin + ADP (R02017, EC 1.17.4.1). Catalysed by ribonucleoside-diphosphate reductase alpha chain: nrdE1 (NCTC12191_00088), nrdE.2 (NCTC12191_01315); ribonucleoside-diphosphate reductase beta chain: nrdF1_1 (NCTC12191_00090), nrdF1_2 (NCTC12191_01314).
(2) dADP <=> dATP. ATP + dADP <=> ADP + dATP (R01137, EC 2.7.4.6). Catalysed by nucleoside-diphosphate kinase: ndk (NCTC12191_01783).
(3) New starting compound: GDP => dGDP. dGDP + Thioredoxin disulfide + H2O <=> GDP + Thioredoxin (R02019, EC 1.17.4.1). Catalysed by ribonucleoside-diphosphate reductase alpha chain: nrdE1, nrdE.2; ribonucleoside-diphosphate reductase beta chain: nrdF1_1, nrdF1_2.
(4) dGDP <=> dGTP. ATP + dGDP <=> ADP + dGTP (R01857, EC 2.7.4.6). Catalysed by nucleoside-diphosphate kinase: ndk.
(5) New starting compound: CDP => dCDP. dCDP + Thioredoxin disulfide + H2O <=> Thioredoxin + CDP (R02024, EC 1.17.4.1). Catalysed by ribonucleoside-diphosphate reductase alpha chain: nrdE1, nrdE.2; ribonucleoside-diphosphate reductase beta chain: nrdF1_1, nrdF1_2.
(6) dCDP <=> dCTP. ATP + dCDP <=> ADP + dCTP (R02326, EC 2.7.4.6). Catalysed by nucleoside-diphosphate kinase: ndk.
(7) New starting compound: UDP <=> dUDP. dUDP + Thioredoxin disulfide + H2O <=> Thioredoxin + UDP (R02018, EC 1.17.4.1). Catalysed by ribonucleoside-diphosphate reductase alpha chain: nrdE1, nrdE.2; ribonucleoside-diphosphate reductase beta chain: nrdF1_1, nrdF1_2.
(8) dUDP <=> dUTP. ATP + dUDP <=> ADP + dUTP (R02331, EC 2.7.4.6). Catalysed by nucleoside-diphosphate kinase: ndk.

Pyrimidine deoxyribonucleotide biosynthesis, UDP => dTTP (module M00938, complete in this genome)
(1) UDP <=> dUDP. Reaction R02018 (nrdE1, nrdE.2, nrdF1_1, nrdF1_2), as in step 7 of module M00053.
(2) dUDP <=> dUTP. Reaction R02331 (ndk), as in step 8 of module M00053.
(3) dUTP => dUMP. dUTP + H2O <=> dUMP + Diphosphate (R02100, EC 3.6.1.23). Catalysed by dUTP diphosphatase: dut (NCTC12191_00808).
(4) dUMP => dTMP. dUMP + 5,10-Methylenetetrahydrofolate <=> Dihydrofolate + dTMP (R02101, EC 2.1.1.45). Catalysed by thymidylate synthase: thyA (NCTC12191_01807).
(5) dTMP => dTDP. ATP + dTMP <=> ADP + dTDP (R02094, EC 2.7.4.9). Catalysed by dTMP kinase: tmk (NCTC12191_00113).
(6) dTDP <=> dTTP. ATP + dTDP <=> ADP + dTTP (R02093, EC 2.7.4.6). Catalysed by nucleoside-diphosphate kinase: ndk.

Guanine ribonucleotide biosynthesis, IMP => GDP,GTP (module M00050, complete in this genome)
(1) IMP => Xanthosine 5'-phosphate. IMP + NAD+ + H2O <=> Xanthosine 5'-phosphate + NADH + H+ (R01130, EC 1.1.1.205). Catalysed by IMP dehydrogenase: guaB (NCTC12191_00614).
(2) Xanthosine 5'-phosphate => GMP. ATP + Xanthosine 5'-phosphate + Ammonia <=> AMP + Diphosphate + GMP (R01230, EC 6.3.5.2). Catalysed by GMP synthase (glutamine-hydrolysing): guaA (NCTC12191_01584). Alternatively: ATP + Xanthosine 5'-phosphate + L-Glutamine + H2O <=> AMP + Diphosphate + GMP + L-Glutamate (R01231, EC 6.3.5.2). Catalysed by GMP synthase (glutamine-hydrolysing): guaA.
(3) GMP <=> GDP. ATP + GMP <=> ADP + GDP (R00332, EC 2.7.4.8). Catalysed by guanylate kinase: gmk (NCTC12191_01114).
(4) GDP <=> GTP. ATP + GDP <=> ADP + GTP (R00330, EC 2.7.4.6). Catalysed by nucleoside-diphosphate kinase: ndk.

Pyrimidine ribonucleotide biosynthesis, UMP => UDP/UTP,CDP/CTP (module M00052, complete in this genome)
(1) UMP <=> UDP. ATP + UMP <=> ADP + UDP (R00158, EC 2.7.4.22). Catalysed by uridylate kinase: pyrH (NCTC12191_00065).
(2) UDP <=> UTP. ATP + UDP <=> ADP + UTP (R00156, EC 2.7.4.6). Catalysed by nucleoside-diphosphate kinase: ndk.
(3) UTP => CTP. ATP + UTP + Ammonia <=> ADP + Orthophosphate + CTP (R00571, EC 6.3.4.2). Catalysed by CTP synthase: pyrG (NCTC12191_00230). Alternatively: ATP + UTP + L-Glutamine + H2O <=> ADP + Orthophosphate + CTP + L-Glutamate (R00573, EC 6.3.4.2). Catalysed by CTP synthase: pyrG.
(4) CTP <=> CDP. ATP + CDP <=> ADP + CTP (R00570, EC 2.7.4.6). Catalysed by nucleoside-diphosphate kinase: ndk.

Adenine ribonucleotide biosynthesis, IMP => ADP,ATP (module M00049, complete in this genome)
(1) IMP => N6-(1,2-Dicarboxyethyl)-AMP. GTP + IMP + L-Aspartate <=> GDP + Orthophosphate + N6-(1,2-Dicarboxyethyl)-AMP (R01135, EC 6.3.4.4). Catalysed by adenylosuccinate synthase: purA (NCTC12191_00367).
(2) N6-(1,2-Dicarboxyethyl)-AMP => AMP. N6-(1,2-Dicarboxyethyl)-AMP <=> Fumarate + AMP (R01083, EC 4.3.2.2). Catalysed by adenylosuccinate lyase: purB (NCTC12191_00530).
(3) AMP <=> ADP. ATP + AMP <=> 2 ADP (R00127, EC 2.7.4.3). Catalysed by adenylate kinase: adk (NCTC12191_00495).
(4) ADP <=> ATP. ATP + NDP <=> ADP + Nucleoside triphosphate (R00331, EC 2.7.4.6). Catalysed by nucleoside-diphosphate kinase: ndk.

Adenine ribonucleotide degradation, AMP => Urate (module M00958, partly present)
(1) AMP => IMP. Reaction R00181. No gene is listed for this step.
(2) IMP => Inosine. IMP + H2O <=> Inosine + Orthophosphate (R01126, EC 3.1.3.5). Catalysed by 5'-nucleotidase: yhcR (NCTC12191_01816).
(3) From the substrate of step 1: AMP => Adenosine. AMP + H2O <=> Adenosine + Orthophosphate (R00183, EC 3.1.3.5). Catalysed by 5'-nucleotidase: yhcR.
(4) Adenosine => Inosine. Adenosine + H2O <=> Inosine + Ammonia (R01560, EC 3.5.4.4). Catalysed by adenosine deaminase: add (NCTC12191_01948).
(5) Inosine <=> Hypoxanthine. Inosine + Orthophosphate <=> Hypoxanthine + alpha-D-Ribose 1-phosphate (R01863, EC 2.4.2.1). Catalysed by purine-nucleoside phosphorylase: punA (NCTC12191_01487); purine-nucleoside phosphorylase: deoD2 (NCTC12191_01488).
(6) Hypoxanthine => Xanthine. Reaction R01768 or R01769. No gene is listed for this step.
(7) Xanthine => Urate. Reaction R02103 or R02107. No gene is listed for this step.

Guanine ribonucleotide degradation, GMP => Urate (module M00959, partly present)
(1) GMP => Guanosine. GMP + H2O <=> Guanosine + Orthophosphate (R01227, EC 3.1.3.5). Catalysed by 5'-nucleotidase: yhcR.
(2) Guanosine <=> Guanine. Guanosine + Orthophosphate <=> Guanine + alpha-D-Ribose 1-phosphate (R02147, EC 2.4.2.1). Catalysed by purine-nucleoside phosphorylase: punA; purine-nucleoside phosphorylase: deoD2.
(3) Guanine => Xanthine. Reaction R01676. No gene is listed for this step.
(4) Xanthine => Urate. Reaction R02103 or R02107. No gene is listed for this step.

Further reactions
Adenine <=> AMP. AMP + Diphosphate <=> Adenine + 5-Phospho-alpha-D-ribose 1-diphosphate (R00190, EC 2.4.2.7). Catalysed by adenine phosphoribosyltransferase: apt (NCTC12191_01421).
Hypoxanthine => IMP. IMP + Diphosphate <=> Hypoxanthine + 5-Phospho-alpha-D-ribose 1-diphosphate (R01132, EC 2.4.2.8). Catalysed by hypoxanthine phosphoribosyltransferase: hpt (NCTC12191_00589).
GMP => IMP. IMP + Ammonia + NADP+ <=> GMP + NADPH + H+ (R01134, EC 1.7.1.7). Catalysed by GMP reductase: guaC (NCTC12191_01551).
dGMP => Deoxyguanosine. dGMP + H2O <=> Deoxyguanosine + Orthophosphate (R01968, EC 3.1.3.5). Catalysed by 5'-nucleotidase: yhcR.
Deoxyguanosine <=> Guanine. Deoxyguanosine + Orthophosphate <=> Guanine + 2-Deoxy-D-ribose 1-phosphate (R01969, EC 2.4.2.1). Catalysed by purine-nucleoside phosphorylase: punA; purine-nucleoside phosphorylase: deoD2.
Guanine => GMP. GMP + Diphosphate <=> Guanine + 5-Phospho-alpha-D-ribose 1-diphosphate (R01229, EC 2.4.2.22, 2.4.2.8). Catalysed by hypoxanthine phosphoribosyltransferase: hpt; xanthine phosphoribosyltransferase: xpt (NCTC12191_01553).
dGMP <=> dGDP. ATP + dGMP <=> ADP + dGDP (R02090, EC 2.7.4.8). Catalysed by guanylate kinase: gmk.
Uracil => UMP. UMP + Diphosphate <=> Uracil + 5-Phospho-alpha-D-ribose 1-diphosphate (R00966, EC 2.4.2.9). Catalysed by uracil phosphoribosyltransferase: upp (NCTC12191_00117); pyrimidine operon attenuation protein / uracil phosphoribosyltransferase: pyrR (NCTC12191_01845).
UMP => Uridine. UMP + H2O <=> Uridine + Orthophosphate (R00963, EC 3.1.3.5, 3.1.3.-). Catalysed by 5'-nucleotidase: yhcR; pyrimidine 5'-nucleotidase: yfnB_1 (NCTC12191_01770).
Uridine => UMP. ATP + Uridine <=> ADP + UMP (R00964, EC 2.7.1.48). Catalysed by uridine kinase: udk (NCTC12191_01322).
Uridine => UMP. GTP + Uridine <=> GDP + UMP (R00968, EC 2.7.1.48). Catalysed by uridine kinase: udk.
Uridine <=> Uracil. Uridine + Orthophosphate <=> Uracil + alpha-D-Ribose 1-phosphate (R01876, EC 2.4.2.2). Catalysed by pyrimidine-nucleoside phosphorylase: pdp (NCTC12191_01711).
CMP => Cytidine. CMP + H2O <=> Cytidine + Orthophosphate (R00511, EC 3.1.3.5, 3.1.3.-). Catalysed by 5'-nucleotidase: yhcR; pyrimidine 5'-nucleotidase: yfnB_1.
Cytidine => CMP. ATP + Cytidine <=> ADP + CMP (R00513, EC 2.7.1.48). Catalysed by uridine kinase: udk.
CMP <=> CDP. ATP + CMP <=> ADP + CDP (R00512, EC 2.7.4.25). Catalysed by CMP/dCMP kinase: cmk (NCTC12191_01870).
Cytidine => CMP. GTP + Cytidine <=> GDP + CMP (R00517, EC 2.7.1.48). Catalysed by uridine kinase: udk.
Cytidine => Uridine. Cytidine + H2O <=> Uridine + Ammonia (R01878, EC 3.5.4.5). Catalysed by cytidine deaminase: cdd (NCTC12191_01709).
Cytidine <=> Cytosine. Cytidine + Orthophosphate <=> Cytosine + alpha-D-Ribose 1-phosphate (R02296, EC 2.4.2.2). Catalysed by pyrimidine-nucleoside phosphorylase: pdp.
dCMP => dUMP. dCMP + H2O <=> dUMP + Ammonia (R01663, EC 3.5.4.12). Catalysed by dCMP deaminase: comEB (NCTC12191_00964).
dUMP => dUDP. ATP + dUMP <=> ADP + dUDP (R02098, EC 2.7.4.9). Catalysed by dTMP kinase: tmk.
dUMP => Deoxyuridine. dUMP + H2O <=> Deoxyuridine + Orthophosphate (R02102, EC 3.1.3.5, 3.1.3.-). Catalysed by 5'-nucleotidase: yhcR; pyrimidine 5'-nucleotidase: yfnB_1.
Deoxyuridine => dUMP. ATP + Deoxyuridine <=> ADP + dUMP (R02099, EC 2.7.1.21). Catalysed by thymidine kinase: tdk (NCTC12191_01557).
dCMP => Deoxycytidine. dCMP + H2O <=> Deoxycytidine + Orthophosphate (R01664, EC 3.1.3.5, 3.1.3.-). Catalysed by 5'-nucleotidase: yhcR; pyrimidine 5'-nucleotidase: yfnB_1.
dCMP <=> dCDP. ATP + dCMP <=> ADP + dCDP (R01665, EC 2.7.4.25). Catalysed by CMP/dCMP kinase: cmk.
Deoxycytidine => Deoxyuridine. Deoxycytidine + H2O <=> Deoxyuridine + Ammonia (R02485, EC 3.5.4.5). Catalysed by cytidine deaminase: cdd.
dTMP => Thymidine. dTMP + H2O <=> Thymidine + Orthophosphate (R01569, EC 3.1.3.5, 3.1.3.-). Catalysed by 5'-nucleotidase: yhcR; pyrimidine 5'-nucleotidase: yfnB_1.
Thymidine => dTMP. ATP + Thymidine <=> ADP + dTMP (R01567, EC 2.7.1.21). Catalysed by thymidine kinase: tdk.
Thymidine <=> Thymine. Thymidine + Orthophosphate <=> Thymine + 2-Deoxy-D-ribose 1-phosphate (R01570, EC 2.4.2.2). Catalysed by pyrimidine-nucleoside phosphorylase: pdp.
Adenosine <=> Adenine. Adenosine + Orthophosphate <=> Adenine + alpha-D-Ribose 1-phosphate (R01561, EC 2.4.2.1). Catalysed by purine-nucleoside phosphorylase: punA; purine-nucleoside phosphorylase: deoD2.
Xanthine => Xanthosine 5'-phosphate. Xanthosine 5'-phosphate + Diphosphate <=> Xanthine + 5-Phospho-alpha-D-ribose 1-diphosphate (R02142, EC 2.4.2.22, 2.4.2.8). Catalysed by hypoxanthine phosphoribosyltransferase: hpt; xanthine phosphoribosyltransferase: xpt.
Xanthosine 5'-phosphate => Xanthosine. Xanthosine 5'-phosphate + H2O <=> Xanthosine + Orthophosphate (R02719, EC 3.1.3.5). Catalysed by 5'-nucleotidase: yhcR.
Xanthosine <=> Xanthine. Xanthosine + Orthophosphate <=> Xanthine + alpha-D-Ribose 1-phosphate (R02297, EC 2.4.2.1). Catalysed by purine-nucleoside phosphorylase: punA; purine-nucleoside phosphorylase: deoD2.
ATP => dATP. ATP + Formate <=> dATP + CO2 + H2O (R11634, EC 1.1.98.6). Catalysed by ribonucleoside-triphosphate reductase (formate): nrdD_1 (NCTC12191_00711).
GTP => dGTP. GTP + Formate <=> dGTP + CO2 + H2O (R11633, EC 1.1.98.6). Catalysed by ribonucleoside-triphosphate reductase (formate): nrdD_1.
UTP => dUTP. UTP + Formate <=> dUTP + CO2 + H2O (R11635, EC 1.1.98.6). Catalysed by ribonucleoside-triphosphate reductase (formate): nrdD_1.
CTP => dCTP. CTP + Formate <=> dCTP + CO2 + H2O (R11636, EC 1.1.98.6). Catalysed by ribonucleoside-triphosphate reductase (formate): nrdD_1.
XTP => Xanthosine 5'-phosphate. XTP + H2O <=> Xanthosine 5'-phosphate + Diphosphate (R02720, EC 3.6.1.66). Catalysed by XTP/dITP diphosphohydrolase: rdgB (NCTC12191_00144).
dIDP <=> dITP. ATP + dIDP <=> ADP + dITP (R03530, EC 2.7.4.6). Catalysed by nucleoside-diphosphate kinase: ndk.
dITP => 2'-Deoxyinosine 5'-phosphate. dITP + H2O <=> 2'-Deoxyinosine 5'-phosphate + Diphosphate (R03531, EC 3.6.1.66). Catalysed by XTP/dITP diphosphohydrolase: rdgB.
2'-Deoxyinosine 5'-phosphate => Deoxyinosine. 2'-Deoxyinosine 5'-phosphate + H2O <=> Deoxyinosine + Orthophosphate (R12958, EC 3.1.3.5). Catalysed by 5'-nucleotidase: yhcR.
Deoxyinosine <=> Hypoxanthine. Deoxyinosine + Orthophosphate <=> Hypoxanthine + 2-Deoxy-D-ribose 1-phosphate (R02748, EC 2.4.2.1). Catalysed by purine-nucleoside phosphorylase: punA; purine-nucleoside phosphorylase: deoD2.
IDP <=> ITP. ATP + IDP <=> ADP + ITP (R00722, EC 2.7.4.6). Catalysed by nucleoside-diphosphate kinase: ndk.
dAMP <=> dADP. ATP + dAMP <=> ADP + dADP (R01547, EC 2.7.4.3). Catalysed by adenylate kinase: adk.
dAMP => Deoxyadenosine. dAMP + H2O <=> Deoxyadenosine + Orthophosphate (R02088, EC 3.1.3.5). Catalysed by 5'-nucleotidase: yhcR.
Deoxyadenosine => Deoxyinosine. Deoxyadenosine + H2O <=> Deoxyinosine + Ammonia (R02556, EC 3.5.4.4). Catalysed by adenosine deaminase: add.
Deoxyadenosine <=> Adenine. Deoxyadenosine + Orthophosphate <=> Adenine + 2-Deoxy-D-ribose 1-phosphate (R02557, EC 2.4.2.1). Catalysed by purine-nucleoside phosphorylase: punA; purine-nucleoside phosphorylase: deoD2.

Modules complete in this genome
Adenine ribonucleotide biosynthesis, IMP => ADP,ATP (M00049)
Guanine ribonucleotide biosynthesis, IMP => GDP,GTP (M00050)
Pyrimidine ribonucleotide biosynthesis, UMP => UDP/UTP,CDP/CTP (M00052)
Deoxyribonucleotide biosynthesis, ADP/GDP/CDP/UDP => dATP/dGTP/dCTP/dUTP (M00053)
Pyrimidine deoxyribonucleotide biosynthesis, UDP => dTTP (M00938)
